Bile acid metabolism in Escherichia coli KTE5
Subsystem of AGORA2 Escherichia coli KTE5, a genome-scale metabolic model of Escherichia coli KTE5, version 2.01. It holds 6 reactions and 2 genes.

1. 7-alpha-hydroxysteroid dehydrogenase
   Cholate + NAD+ <=> 3alpha,12alpha-Dihydroxy-7-oxo-5beta-cholanate + H+ + NADH  (cytosol)

2. 7-alpha hydroxysteroid dehydrogenase, NAD+ dependent, cholate specific, periplasmatic
   Cholate [periplasm] + NAD+ [cytosol] <=> 3alpha,12alpha-Dihydroxy-7-oxo-5beta-cholanate [periplasm] + H+ [cytosol] + NADH [cytosol]

3. 7-alpha hydroxysteroid dehydrogenase, NAD+ dependent, chenodeoxycholate specific, periplasmatic
   chenodeoxycholate [periplasm] + NAD+ [cytosol] <=> 7-Dehydrochenodeoxycholate [periplasm] + H+ [cytosol] + NADH [cytosol]

4. Glycodeoxycholate hydrolysis by bile salt hydrolase (EC 3.5.1.24), periplasmatic
   Glycodeoxycholic Acid + H2O => deoxycholic acid + Glycine + H+  (periplasm)

5. rxn03289
   3alpha,7alpha,12alpha,24-Tetrahydroxy-5beta-cholestanoyl-CoA + NAD+ <=> 3alpha,7alpha,12alpha-trihydroxy-24-oxo-5beta-cholestan-26-oyl-CoA(4-) + H+ + NADH  (cytosol)
   Genes: WCE_RS12910 or WCE_RS04540

6. Taurodeoxycholate hydrolysis by bile salt hydrolase (EC 3.5.1.24), periplasmatic
   H2O + Taurodeoxycholic acid => deoxycholic acid + Taurine  (periplasm)

Genes: WCE_RS12910, WCE_RS04540